modelseedpy_model (C-CoMP-STC/GEM-mit1002): Biotin metabolism
Organism: an organism or community that the file does not name
7 reactions and 5 genes.
The model file names no subsystems; reactions are grouped by the subsystem or pathway that their identifiers have in BiGG, VMH, KEGG or MetaCyc, so a group may be only a fragment of its pathway.

1. Biotin:CoA ligase (AMP-forming), EC 6.2.1.11, 6.3.4.10, 6.3.4.11
   BIOT + ATP → PPi + Biotinyl-5-AMP  (cytosol)
   Genes: 3423

2. Biotinyl-5'-AMP:apo-[carboxylase] ligase (AMP-forming), EC 6.3.4.10, 6.3.4.11, 6.3.4.15
   Biotinyl-5-AMP + Apo-[carboxylase] ⇌ AMP + H+ + Holo-[carboxylase]  (cytosol)
   Genes: 3423

3. 6-Carboxyhexanoyl-CoA:L-alanine C-carboxyhexanoyltransferase (decarboxylating), EC 2.3.1.47
   Pimeloyl-CoA + L-Alanine + H+ → CoA + CO2 + 8-Amino-7-oxononanoate  (cytosol)
   Genes: 1336

4. S-Adenosyl-L-methionine:8-amino-7-oxononanoate aminotransferase, EC 2.6.1.62
   8-Amino-7-oxononanoate + S-Adenosyl-L-methionine ⇌ 7-8-Diaminononanoate + S-Adenosyl-4-methylthio-2-oxobutanoate  (cytosol)
   Genes: 1334

5. 7,8-Diaminononanoate:carbon-dioxide cyclo-ligase, EC 6.3.3.3
   ATP + CO2 + 7-8-Diaminononanoate → Dethiobiotin + ADP + Phosphate + 3 H+  (cytosol)
   Genes: 1338

6. pimelyl-[acyl-carrier protein] methyl ester hydrolase, EC 3.1.1.85
   O-[S-(6-methoxycarbonylhexanoyl)pantetheine-4'-phosphoryl]-L-serine(1-) residue + H2O ⇌ Methanol + 7-Hydroxy-7-oxoheptanoyl-[acyl-carrier protein]  (cytosol)
   Genes: 3895

7. RXN-11484, EC 2.3.1.47
   L-Alanine + H+ + 7-Hydroxy-7-oxoheptanoyl-[acyl-carrier protein] → CO2 + 8-Amino-7-oxononanoate + ACP  (cytosol)
   Genes: 1336